A KEGG organism pathway
Organism: Listeria monocytogenes serotype 7 SLCC2482 (Prokaryotes > Bacteria > Bacilli > Listeria)
Projected from a reference pathway through KEGG orthologs, so not all of it need apply to this organism.

## Reaction sequence 1
1. Chorismate <=> Isochorismate (R01717, EC 5.4.4.2). Catalysed by menaquinone-specific isochorismate synthase: menF (LMOSLCC2482_1740).
2. Isochorismate => 2-Succinyl-5-enolpyruvyl-6-hydroxy-3-cyclohexene-1-carboxylate. Isochorismate + 2-Oxoglutarate <=> 2-Succinyl-5-enolpyruvyl-6-hydroxy-3-cyclohexene-1-carboxylate + CO2 (R08165, EC 2.2.1.9). Catalysed by 2-succinyl-5-enolpyruvyl-6-hydroxy-3-cyclohexene-1-carboxylate synthase: menD (LMOSLCC2482_1739).
3. 2-Succinyl-5-enolpyruvyl-6-hydroxy-3-cyclohexene-1-carboxylate => (1R,6R)-6-Hydroxy-2-succinylcyclohexa-2,4-diene-1-carboxylate. 2-Succinyl-5-enolpyruvyl-6-hydroxy-3-cyclohexene-1-carboxylate <=> (1R,6R)-6-Hydroxy-2-succinylcyclohexa-2,4-diene-1-carboxylate + Pyruvate (R08166, EC 4.2.99.20). Catalysed by 2-succinyl-6-hydroxy-2,4-cyclohexadiene-1-carboxylate synthase: LMOSLCC2482_1738.
4. (1R,6R)-6-Hydroxy-2-succinylcyclohexa-2,4-diene-1-carboxylate => 2-Succinylbenzoate. 2-Succinylbenzoate + H2O <=> (1R,6R)-6-Hydroxy-2-succinylcyclohexa-2,4-diene-1-carboxylate (R04031, EC 4.2.1.113). Catalysed by o-succinylbenzoate synthase: menC (LMOSLCC2482_2524).
5. 2-Succinylbenzoate => 2-Succinylbenzoyl-CoA. ATP + 2-Succinylbenzoate + CoA <=> AMP + Diphosphate + 2-Succinylbenzoyl-CoA (R04030, EC 6.2.1.26). Catalysed by o-succinylbenzoate---CoA ligase: menE (LMOSLCC2482_1736).
6. 2-Succinylbenzoyl-CoA <=> 1,4-Dihydroxy-2-naphthoyl-CoA. 2-Succinylbenzoyl-CoA <=> 1,4-Dihydroxy-2-naphthoyl-CoA + H2O (R07263, EC 4.1.3.36). Catalysed by naphthoate synthase: menB (LMOSLCC2482_1737).
7. 1,4-Dihydroxy-2-naphthoyl-CoA => 1,4-Dihydroxy-2-naphthoate. 1,4-Dihydroxy-2-naphthoyl-CoA + H2O <=> 1,4-Dihydroxy-2-naphthoate + CoA (R07262, EC 3.1.2.28). Catalysed by 1,4-dihydroxy-2-naphthoyl-CoA hydrolase: LMOSLCC2482_2388.
8. 1,4-Dihydroxy-2-naphthoate + all-trans-Polyprenyl diphosphate => Demethylmenaquinol. all-trans-Polyprenyl diphosphate + 1,4-Dihydroxy-2-naphthoate <=> Demethylmenaquinol + Diphosphate + CO2 (R10757, EC 2.5.1.74). Catalysed by 1,4-dihydroxy-2-naphthoate polyprenyltransferase: menA (LMOSLCC2482_1741).
9. Demethylmenaquinol => Menaquinol. Demethylmenaquinol + S-Adenosyl-L-methionine <=> Menaquinol + S-Adenosyl-L-homocysteine (R09736, EC 2.1.1.163). Catalysed by demethylmenaquinone methyltransferase / 2-methoxy-6-polyprenyl-1,4-benzoquinol methylase: menH (LMOSLCC2482_1992).

## Further reactions
2-Methoxy-6-all-trans-polyprenyl-1,4-benzoquinol => 5-Methoxy-2-methyl-3-(all-trans-polyprenyl)benzene-1,4-diol. S-Adenosyl-L-methionine + 2-Methoxy-6-all-trans-polyprenyl-1,4-benzoquinol <=> S-Adenosyl-L-homocysteine + 5-Methoxy-2-methyl-3-(all-trans-polyprenyl)benzene-1,4-diol (R09737, EC 2.1.1.201). Catalysed by demethylmenaquinone methyltransferase / 2-methoxy-6-polyprenyl-1,4-benzoquinol methylase: menH.
Phylloquinone => Phylloquinol. Phylloquinone + NADH + H+ <=> Phylloquinol + NAD+ (R03816, EC 1.6.5.2). Catalysed by NAD(P)H dehydrogenase (quinone): LMOSLCC2482_1851; NAD(P)H dehydrogenase (quinone): LMOSLCC2482_0441.
Menaquinone => Menaquinol. Menaquinone + H+ + NADH <=> Menaquinol + NAD+ (R02964, EC 1.6.5.2). Catalysed by NAD(P)H dehydrogenase (quinone): LMOSLCC2482_1851; NAD(P)H dehydrogenase (quinone): LMOSLCC2482_0441.
2-Polyprenyl-6-methoxy-1,4-benzoquinone + S-Adenosyl-L-methionine <=> 2-Polyprenyl-3-methyl-6-methoxy-1,4-benzoquinone + S-Adenosyl-L-homocysteine (R08774). Catalysed by demethylmenaquinone methyltransferase / 2-methoxy-6-polyprenyl-1,4-benzoquinol methylase: menH.

## Compounds on the reference map, across all species
L-Tyrosine; 4-Hydroxybenzoate; p-Coumaroyl-CoA; Chorismate; Geranyl diphosphate; Geranylgeranyl diphosphate; Ubiquinol; trans-Cinnamate; Homogentisate; 4-Coumarate; Menaquinone; Isochorismate; 3-(4-Hydroxyphenyl)pyruvate; Phylloquinone; alpha-Tocopherol; gamma-Tocopherol; 2-Succinylbenzoate; 4-Hydroxybenzoyl-CoA; 2-Succinylbenzoyl-CoA; Phylloquinol; 1,4-Dihydroxy-2-naphthoate; (R)-3-(4-Hydroxyphenyl)lactate; 4-(beta-D-Glucosyloxy)benzoate; all-trans-Nonaprenyl diphosphate; Phytyl diphosphate; 2-Polyprenylphenol; (1R,6R)-6-Hydroxy-2-succinylcyclohexa-2,4-diene-1-carboxylate; Menaquinol; all-trans-Polyprenyl diphosphate; 4-Hydroxy-3-polyprenylbenzoate; Vitamin K1 epoxide; Spirodilactone; Geranylhydroquinone; 2-Phytyl-1,4-naphthoquinone; delta-Tocopherol; beta-Tocopherol; alpha-Tocotrienol; beta-Tocotrienol; gamma-Tocotrienol; delta-Tocotrienol; 1,4-Dihydroxy-2-naphthoyl-CoA; 2-Methyl-6-phytylquinol; 2,3-Dimethyl-5-phytylquinol; 2-Succinyl-5-enolpyruvyl-6-hydroxy-3-cyclohexene-1-carboxylate; Plastoquinol-9; Futalosine; Dehypoxanthine futalosine; Cyclic dehypoxanthine futalosine; 1,4-Dihydroxy-6-naphthoate; Shikonin; 2-Polyprenyl-6-hydroxyphenol; 2-Polyprenyl-6-methoxyphenol; 3,4-Dihydroxy-5-polyprenylbenzoate; 3-Methoxy-4-hydroxy-5-polyprenylbenzoate; 2-Methyl-6-solanyl-1,4-benzoquinol; Geranyl-hydroxybenzoate; 3''-Hydroxy-geranylhydroquinone; Deoxyshikonin; Dihydroechinofuran; Dihydroshikonofuran; Demethylmenaquinol; 2-Methoxy-6-all-trans-polyprenyl-1,4-benzoquinol; 5-Methoxy-2-methyl-3-(all-trans-polyprenyl)benzene-1,4-diol; 2,3-Epoxymenaquinone; 6-Geranylgeranyl-2-methylbenzene-1,4-diol; 6-Geranylgeranyl-2,3-dimethylbenzene-1,4-diol; 3-[(1-Carboxyvinyl)oxy]benzoate; 6-Amino-6-deoxyfutalosine; Demethylphylloquinol; 3-Demethylubiquinol; 2-Carboxy-1,4-naphthoquinone

This pathway is Ubiquinone and other terpenoid-quinone biosynthesis - Listeria monocytogenes serotype 7 SLCC2482.
KEGG pathway lmz00130
Class: Metabolism > Metabolism of cofactors and vitamins

Ubiquinone (UQ), also called coenzyme Q, and plastoquinone (PQ) are electron carriers in oxidative phosphorylation and photosynthesis, respectively. The quinoid nucleus of ubiquinone is derived from the shikimate pathway; 4-hydroxybenzoate is directly formed from chorismate in bacteria, while it can be formed from either chorismate or tyrosine in yeast. The following biosynthesis of terpenoid moiety involves reactions of prenylation, decarboxylation, and three hydroxylations alternating with three methylations. The order of these reactions are somewhat different between bacteria and yeast. Phylloquinone (vitamin K1), menaquinone (vitamin K2), and tocopherol (vitamin E) are fat-soluble vitamins. Phylloquinone is a compound present in all photosynthetic plants serving as a cofactor for photosystem I-mediated electron transport. Menaquinone is an obligatory component of the electron-transfer pathway in bacteria.

## Modules complete in this genome
Menaquinone biosynthesis, chorismate (+ polyprenyl-PP) => menaquinol (M00116)

## Related pathways
Oxidative phosphorylation; Phenylalanine, tyrosine and tryptophan biosynthesis; Terpenoid backbone biosynthesis
